Heme synthesis in Salmonella enterica subsp enterica serovar Dublin str HWS51
Subsystem of AGORA2 Salmonella enterica subsp enterica serovar Dublin str HWS51, a genome-scale metabolic model of Salmonella enterica subsp enterica serovar Dublin str HWS51, version 2.01. It holds 9 reactions and 8 genes.

1. Ferrochelatase, Cytosol (FCLTc)
   Fe2+ + Protoporphyrin -> 2 H+ + Protoheme  (cytosol)
   Genes: BWD35_RS18280
   MetaNetX MNXR70157

2. Heme O synthase (HEMEOS), EC 2.5.1.-
   Farnesyl diphosphate + H2O + Protoheme -> Heme O + Diphosphate  (cytosol)
   Genes: BWD35_RS18550
   MetaNetX MNXR83103

3. glutamate-1-semialdehyde aminotransferase (G1SAT), EC 5.4.3.8
   L-Glutamate 1-semialdehyde <-> 5-Amino-4-oxopentanoate  (cytosol)
   Genes: BWD35_RS19820
   MetaNetX MNXR2422

4. Porphobilinogen Synthase (PPBNGS), EC 4.2.1.24
   2 5-Amino-4-oxopentanoate -> 2 H2O + H+ + Porphobilinogen  (cytosol)
   Genes: BWD35_RS18900
   Rhea 24067; KEGG R00036; MetaNetX MNXR103095

5. Hydroxymethylbilane Synthase (HMBS), EC 2.5.1.61, 4.3.1.8
   H2O + 4 Porphobilinogen -> Hydroxymethylbilane + 4 Ammonium  (cytosol)
   Genes: BWD35_RS24110
   Rhea 13188; KEGG R00084; MetaNetX MNXR100658

6. Uroporphyrinogen-Iii Synthase (UPP3S), EC 4.2.1.75
   Hydroxymethylbilane -> H2O + Uroporphyrinogen III  (cytosol)
   Genes: BWD35_RS24115
   KEGG R03165; MetaNetX MNXR105139

7. Uroporphyrinogen Decarboxylase (Uroporphyrinogen Iii) (UPPDC1), EC 4.1.1.37
   4 H+ + Uroporphyrinogen III -> 4 CO2 + Coproporphyrinogen III  (cytosol)
   Genes: BWD35_RS22925
   KEGG R03197; MetaNetX MNXR105140

8. Coproporphyrinogen Oxidase (O2 Required) (CPPPGO), EC 1.3.3.3
   Coproporphyrinogen III + 2 H+ + O2 -> 2 CO2 + 2 H2O + Protoporphyrinogen IX  (cytosol)
   Genes: BWD35_RS06915
   Rhea 18260; KEGG R03220; MetaNetX MNXR96880

9. uroporphyrinogen decarboxylase (uroporphyrinogen I) (UPPDC2b), EC 4.1.1.37
   UroporphyrinogenI + 4 H+ -> 4 CO2 + Coproporphyrinogen I  (cytosol)
   Genes: BWD35_RS22925
   MetaNetX MNXR5289